One subsystem of BiGGr 155864_8, a genome-scale metabolic model of Escherichia coli O157:H7 str. EDL933 (genome 155864.8): 38 reactions and 39 genes.
The model file names no subsystems; reactions are grouped by the subsystem or pathway that their identifiers have in BiGG, VMH, KEGG or MetaCyc, so a group may be only a fragment of its pathway.

1. acetylornithine deacetylase, EC 3.5.1.14, 3.5.1.16
   N(2)-acetyl-L-ornithine + H2O -> acetate + L-ornithinium(1+)  (cytosol)
   Genes: LIHHHGLC_05012

2. ornithine carbamoyltransferase
   carbamoyl phosphate(2-) + L-ornithinium(1+) <-> L-citrulline + hydron + phosphate  (cytosol)
   Genes: LIHHHGLC_05318 or LIHHHGLC_05318

3. argininosuccinate synthase, EC 6.3.4.5
   L-aspartate(1-) + ATP(4-) + L-citrulline -> adenosine 5'-monophosphate(2-) + (N(omega)-L-arginino)succinate(1-) + hydron + diphosphate(3-)  (cytosol)
   Genes: LIHHHGLC_04142

4. argininosuccinate lyase, EC 4.3.2.1
   (N(omega)-L-arginino)succinate(1-) <-> L-argininium(1+) + fumarate(2-)  (cytosol)
   Genes: LIHHHGLC_05015

5. arginine decarboxylase, EC 4.1.1.19
   L-argininium(1+) + hydron -> agmatinium(2+) + CO2  (cytosol)
   Genes: LIHHHGLC_05184

6. agmatinase, EC 3.5.3.11
   agmatinium(2+) + H2O -> 1,4-butanediammonium + carbamimidic acid  (cytosol)
   Genes: LIHHHGLC_03911

7. Putrescine Transaminase, EC 2.6.1.29, 2.6.1.82
   2-oxoglutarate(2-) + 1,4-butanediammonium -> 4-ammoniobutanal + L-glutamate(1-)  (cytosol)
   Genes: LIHHHGLC_04041

8. Aminobutyraldehyde dehydrogenase, EC 1.2.1.-, 1.2.1.19, 1.2.1.3
   4-ammoniobutanal + H2O + NAD(1-) -> gamma-aminobutyric acid + 2 hydron + NADH(2-)  (cytosol)
   Genes: LIHHHGLC_02066

9. 4-aminobutyrate transaminase, EC 2.6.1.19
   gamma-aminobutyric acid + 2-oxoglutarate(2-) -> L-glutamate(1-) + 4-oxobutanoate  (cytosol)
   Genes: LIHHHGLC_03607 or LIHHHGLC_02240

10. acetylornithine transaminase, EC 2.6.1.11
   N(2)-acetyl-L-ornithine + 2-oxoglutarate(2-) <-> 2-acetamido-5-oxopentanoate + L-glutamate(1-)  (cytosol)
   Genes: LIHHHGLC_02540 or LIHHHGLC_04310 or LIHHHGLC_03607 or LIHHHGLC_02240

11. N-acetyl-g-glutamyl-phosphate reductase, EC 1.2.1.38
   2-acetamido-5-oxopentanoate + NADP(3-) + phosphate <-> N-acetyl-L-gamma-glutamyl phosphate(3-) + hydron + NADPH(4-)  (cytosol)
   Genes: LIHHHGLC_05013

12. glutamate-5-semialdehyde dehydrogenase, EC 1.2.1.41
   L-gamma-glutamyl phosphate(2-) + hydron + NADPH(4-) -> L-glutamic 5-semialdehyde zwitterion + NADP(3-) + phosphate  (cytosol)
   Genes: LIHHHGLC_00269

13. L-glutamate 5-semialdehyde dehydratase (spontaneous)
   L-glutamic 5-semialdehyde zwitterion -> (S)-1-pyrroline-5-carboxylate + H2O + hydron  (cytosol)
   Genes: none (spontaneous)

14. adenosylmethionine decarboxylase, EC 4.1.1.50
   (S)-S-adenosyl-L-methionine + hydron -> S-adenosylmethioninaminium + CO2  (cytosol)
   Genes: LIHHHGLC_00118

15. spermidine synthase, EC 2.5.1.16
   S-adenosylmethioninaminium + 1,4-butanediammonium -> 5'-S-methyl-5'-thioadenosine + hydron + spermidine(3+)  (cytosol)
   Genes: LIHHHGLC_00119

16. methylthioadenosine nucleosidase, EC 3.2.2.16, 3.2.2.9
   5'-S-methyl-5'-thioadenosine + H2O -> S-methyl-5-thio-D-ribofuranose + adenine  (cytosol)
   Genes: LIHHHGLC_00157

17. pyrroline-5-carboxylate reductase, EC 1.5.1.2
   (S)-1-pyrroline-5-carboxylate + 2 hydron + NADPH(4-) -> NADP(3-) + L-proline  (cytosol)
   Genes: LIHHHGLC_00427

18. succinate-semialdehyde dehydrogenase (NADP), EC 1.2.1.16, 1.2.1.79
   H2O + NADP(3-) + 4-oxobutanoate -> 2 hydron + NADPH(4-) + succinate(2-)  (cytosol)
   Genes: LIHHHGLC_01976 or LIHHHGLC_03606

19. Succinylarginine dihydrolase, EC 3.5.3.23
   2 H2O + 2 hydron + N(2)-(3-carboxylatopropionyl)-L-arginine(1-) -> CO2 + 2 ammonium + N(2)-succinyl-L-ornithinate(1-)  (cytosol)
   Genes: LIHHHGLC_02537

20. Succinylornithine transaminase, EC 2.6.1.81
   2-oxoglutarate(2-) + N(2)-succinyl-L-ornithinate(1-) -> L-glutamate(1-) + N-succinyl-L-glutamic 5-semialdehyde(2-)  (cytosol)
   Genes: LIHHHGLC_02540

21. glutamate 5-kinase, EC 2.7.2.11
   ATP(4-) + L-glutamate(1-) -> ADP(3-) + L-gamma-glutamyl phosphate(2-)  (cytosol)
   Genes: LIHHHGLC_00268

22. N-acetylglutamate synthase, EC 2.3.1.1
   acetyl-CoA(4-) + L-glutamate(1-) -> N-acetyl-L-glutamate(2-) + coenzyme A(4-) + hydron  (cytosol)
   Genes: LIHHHGLC_03770

23. acetylglutamate kinase, EC 2.7.2.8
   N-acetyl-L-glutamate(2-) + ATP(4-) -> N-acetyl-L-gamma-glutamyl phosphate(3-) + ADP(3-)  (cytosol)
   Genes: LIHHHGLC_05014

24. Ornithine Decarboxylase, EC 4.1.1.17
   hydron + L-ornithinium(1+) -> CO2 + 1,4-butanediammonium  (cytosol)
   Genes: LIHHHGLC_03938 or LIHHHGLC_00719

25. Succinylglutamic semialdehyde dehydrogenase, EC 1.2.1.71
   H2O + NAD(1-) + N-succinyl-L-glutamic 5-semialdehyde(2-) -> 2 hydron + NADH(2-) + N-(3-carboxylatopropanoyl)-L-glutamate(3-)  (cytosol)
   Genes: LIHHHGLC_02538

26. Succinylglutamate desuccinylase, EC 3.5.1.96
   H2O + N-(3-carboxylatopropanoyl)-L-glutamate(3-) -> L-glutamate(1-) + succinate(2-)  (cytosol)
   Genes: LIHHHGLC_02536

27. Proline dehydrogenase (q8)
   L-proline + ubiquinone-8 -> (S)-1-pyrroline-5-carboxylate + hydron + ubiquinol-8  (cytosol)
   Genes: LIHHHGLC_01351

28. 1-pyrroline-5-carboxylate dehydrogenase, EC 1.2.1.88, 1.5.1.12
   (S)-1-pyrroline-5-carboxylate + 2 H2O + NAD(1-) -> L-glutamate(1-) + hydron + NADH(2-)  (cytosol)
   Genes: LIHHHGLC_01351

29. Glutathionylspermidine synthetase, EC 6.3.1.8, 6.3.1.9
   ATP(4-) + glutathionate(1-) + spermidine(3+) -> ADP(3-) + glutathionylspermidinium(2+) + hydron + phosphate  (cytosol)
   Genes: LIHHHGLC_03962

30. Glutathionylspermidine amidase, EC 3.5.1.-, 3.5.1.78
   glutathionylspermidinium(2+) + H2O -> glutathionate(1-) + spermidine(3+)  (cytosol)
   Genes: LIHHHGLC_03962

31. Spermidine acetyltransferase, EC 2.3.1.57
   acetyl-CoA(4-) + spermidine(3+) -> N(1)-acetylspermidinium(2+) + coenzyme A(4-) + hydron  (cytosol)
   Genes: LIHHHGLC_02371

32. Spermidine acetyltransferase (N8), EC 2.3.1.57, 2.6.1.29
   acetyl-CoA(4-) + spermidine(3+) -> coenzyme A(4-) + hydron + N(8)-acetylspermidinium(2+)  (cytosol)
   Genes: LIHHHGLC_02371

33. aminopropylcadaverine synthase, EC 2.5.1, 2.5.1.16
   cadaverine(2+) + S-adenosylmethioninaminium -> 5'-S-methyl-5'-thioadenosine + hydron + aminopropylcadaverine(3+)  (cytosol)
   Genes: LIHHHGLC_00119

34. succinate-semialdehyde dehydrogenase (NAD), EC 1.2.1.16, 1.2.1.24
   H2O + NAD(1-) + 4-oxobutanoate -> 2 hydron + NADH(2-) + succinate(2-)  (cytosol)
   Genes: LIHHHGLC_01976

35. Arginine succinyltransferase, EC 2.3.1.109
   L-argininium(1+) + succinyl-CoA(5-) -> coenzyme A(4-) + hydron + N(2)-(3-carboxylatopropionyl)-L-arginine(1-)  (cytosol)
   Genes: LIHHHGLC_02539

36. carbamoyl-phosphate synthase (glutamine-hydrolysing), EC 6.3.5.5
   2 ATP(4-) + L-glutamine + H2O + hydrogencarbonate -> 2 ADP(3-) + carbamoyl phosphate(2-) + L-glutamate(1-) + 2 hydron + phosphate  (cytosol)
   Genes: LIHHHGLC_00031 and LIHHHGLC_00032

37. arginine decarboxylase, EC 4.1.1.19
   L-argininium(1+) + hydron -> agmatinium(2+) + CO2  (periplasm)
   Genes: LIHHHGLC_03913

38. aminopeptidase (pro-gly)
   H2O + L-prolinylglycine zwitterion -> glycine + L-proline  (cytosol)
   Genes: LIHHHGLC_03473 or LIHHHGLC_01117 or LIHHHGLC_05324 or LIHHHGLC_00263

Subsystem: Arginine and proline metabolism